EMBL GEMs bacterium endosymbiont of Pedicinus badii PRUG: Tyrosine, Tryptophan, and Phenylalanine Metabolism
Organism: bacterium endosymbiont of Pedicinus badii PRUG
8 reactions and 7 genes.
The model file names no subsystems; reactions are grouped by the subsystem or pathway that their identifiers have in BiGG, VMH, KEGG or MetaCyc, so a group may be only a fragment of its pathway.

- D-Erythrose 4-phosphate + H2O + Phosphoenolpyruvate => 2-Dehydro-3-deoxy-D-arabino-heptonate 7-phosphate + Phosphate in the cytosol. 3-deoxy-D-arabino-heptulosonate 7-phosphate synthetase (EC 2.5.1.54), encoded by WP_080873334.1.
- 2-Dehydro-3-deoxy-D-arabino-heptonate 7-phosphate => 3-Dehydroquinate + Phosphate in the cytosol. 3-dehydroquinate synthase (EC 4.2.3.4), encoded by WP_080872933.1.
- 3-Dehydroquinate => 3-Dehydroshikimate + H2O in the cytosol. 3-dehydroquinate dehydratase, irreversible (EC 4.2.1.10), encoded by WP_080872761.1.
- 3-Dehydroshikimate + H+ + Nicotinamide adenine dinucleotide phosphate - reduced <=> Nicotinamide adenine dinucleotide phosphate + Shikimate in the cytosol. Shikimate dehydrogenase (EC 1.1.1.282), encoded by WP_080873023.1.
- ATP + Shikimate => ADP + H+ + Shikimate 5-phosphate in the cytosol. Shikimate kinase (EC 2.7.1.71), encoded by WP_080873354.1.
- Phosphoenolpyruvate + Shikimate 5-phosphate <=> 5-O-(1-Carboxyvinyl)-3-phosphoshikimate + Phosphate in the cytosol. 3-phosphoshikimate 1-carboxyvinyltransferase (EC 2.5.1.19), encoded by WP_080872214.1.
- 5-O-(1-Carboxyvinyl)-3-phosphoshikimate => Chorismate + Phosphate in the cytosol. Chorismate synthase (EC 4.2.3.5), encoded by WP_080872524.1.
- H2O + Phosphotyrosine => Phosphate + L-Tyrosine in the periplasm. Phospho-L-tyrosine phosphatase (periplasmic), no gene assigned.

Genes: WP_080872524.1, WP_080873334.1, WP_080872933.1, WP_080872761.1, WP_080872214.1, WP_080873023.1, WP_080873354.1